# Quorum sensing - Staphylococcus aureus subsp. aureus MW2 (CA-MRSA)
KEGG pathway sam02024
Organism: Staphylococcus aureus subsp. aureus MW2 (CA-MRSA) (Prokaryotes > Bacteria > Bacilli > Staphylococcus)
Projected from a reference pathway through KEGG orthologs, so not all of it need apply to this organism.
Class: Cellular Processes > Cellular community - prokaryotes

## Interactions and regulation (reference wiring, genes placed by orthology)
  agrD is linked to agrC via AIP-1/AIP-2/AIP-3.
  agrC activates agrA by phosphorylation.
  agrA induces expression of agrA, agrC, agrD, agrB, hld and ORFID:MW1056/ORFID:MW1057.
  luxS is linked to R-THMF (relation type not given).
  agrB is linked to agrC via GBAP.
  agrA induces expression of sspA/splF/splA.

## Genes
  luxS (MW2058): autoinducer-2 production protein LuxS [K07173; EC 4.4.1.21]
  ORFID:MW1187 (MW1187): hypothetical protein, similar to host factor-1 [K03666]
  ORFID:MW1254 (MW1254): hypothetical protein, similar to anthranilate synthase component I [K01657; EC 4.1.3.27]
  trpG (MW1255): anthranilate synthase component II [K01658; EC 4.1.3.27]
  kdpE (MW2003): KDP operon transcriptional regulatory protein KdpE [K07667]
  ORFID:MW0210 (MW0210): hypothetical protein, similar to acid-CoA ligase [K01897; EC 6.2.1.3]
  ribD (MW1711): riboflavin specific deaminase [K11752; EC 3.5.4.26, 1.1.1.193]
  MW0581: conserved hypothetical protein [K09936]
  agrD (MW1961): AgrD [K07800]
  agrB (MW1960): accessory gene regulator B [K07813]
  agrC (MW1962): AgrC [K07706; EC 2.7.13.3]
  agrA (MW1963): accessory gene regulator A [K07707]
  hld (MW1959): delta-hemolysin [K11039]
  ORFID:MW1056 (MW1056): hypothetical protein, similar to antibacterial protein [K20337]
  ORFID:MW1057 (MW1057): hypothetical protein, similar to antibacterial protein [K20337]
  rot (MW1705): repressor of toxins Rot [K20338]
  ORFID:MW0872 (MW0872): hypothetical protein, similar to peptide binding protein OppA [K15580]
  oppB (MW0868): oligopeptide transport system permease protein [K15581]
  ORFID:MW0869 (MW0869): hypothetical protein, similar to oligopeptide transport system permease protein OppC [K15582]
  oppD (MW0870): ORFID:MW0870; oligopeptide transport system ATP-binding protein OppD homologue [K15583]
  oppF (MW0871): ORFID:MW0871; oligopeptide transport system ATP-binding protein OppF homologue [K10823]
  rlp (MW0184): RGD-containing lipoprotein [K02035]
  ORFID:MW0213 (MW0213): hypothetical protein, similar to nickel ABC transporter nickel-binding protein [K02035]
  ORFID:MW0873 (MW0873): hypothetical protein, similar to oligopeptide ABC transporter oligopeptide-binding protein [K02035]
  oppB (MW0182): ORFID:MW0182; truncated; truncated hypothetical protein, similar to oligopeptide ABC transporter permease [K02033]
  oppB (MW0876): probable oligopeptide transport system permease protein OppB [K02033]
  opp-2B (MW1270): oligopeptide transporter membrane permease domain [K02033]
  ORFID:MW0183 (MW0183): hypothetical protein, similar to dipeptide transporter protein dppC [K02034]
  Hypothetical protein (MW0877): ORFID:MW0877 [K02034]
  opp-2C (MW1269): oligopeptide transporter membrane permease domain [K02034]
  oppF (MW0181): oligopeptide transport ATP-binding protein [K02031, K02032]
  ORFID:MW0874 (MW0874): oligopeptide ABC transporter ATP-binding protein homologue [K02031]
  opp-2D (MW1268): oligopeptide transport ATPase [K02031]
  appF (MW0875): ORFID:MW0875; oligopeptide transport system ATP-binding protein AppF homologue [K02032]
  opp-2F (MW1267): oligopeptide transporter putative ATPase domain [K02032]
  lacD (MW2118): tagatose 1,6-diphosphate aldolase [K01635; EC 4.1.2.40]
  MW2013: lipoprotein precursor [K03217]
  sspA (MW0932): serine protease; V8 protease; glutamyl endopeptidase [K01318; EC 3.4.21.19]
  splF (MW1752): serine protease SplF [K01318; EC 3.4.21.19]
  splA (MW1755): serine protease SplA [K01318; EC 3.4.21.19]
  ORFID:MW0906 (MW0906): hypothetical protein, similar to competence transcription factor [K02250]
  secF (MW1587): protein-export membrane protein SecDF [K12257]
  secE (MW0490): preprotein translocase subunit [K03073]
  secG (MW0740): probable protein-export membrane protein [K03075]
  secY (MW2149): preprotein translocase SecY subunit [K03076]
  ORFID:MW2574 (MW2574): hypothetical protein, similar to preprotein translocase secY [K03076]
  MW1588: conserved hypothetical protein [K03210]
  secA (MW0715): preprotein translocase subunit [K03070; EC 7.4.2.8]
  ORFID:MW2570 (MW2570): preprotein translocase secA homolog [K03070; EC 7.4.2.8]
  MW1118: signal recognition particle [K03110]
  ffh (MW1120): ORFID:MW1120; signal recognition particle homolog [K03106; EC 3.6.5.4]
  truncated_hlb (MW1940): truncated beta-hemplysin [K01114; EC 3.1.4.3]
  bsaA2 (MW1765): ORFID:MW1765; hypothetical protein, similar to gallidermin precursor [Genomic island nu Sa beta2] [K20482]
  bsaA1 (MW1766): ORFID:MW1766; hypothetical protein, similar to gallidermin precursor [Genomic island nu Sa beta2] [K20482]
  bsaB (MW1764): ORFID:MW1764; hypothetical protein, similar to lantibiotic epidermin biosynthesis protein EpiB [Genomic island nu Sa beta2] [K20483; EC 3.13.2.4]
  bsaC (MW1763): ORFID:MW1763; hypothetical protein, similar to lantibiotic epidermin biosynthesis protein EpiC [Genomic island nu Sa beta2] [K20484; EC 3.13.2.4]
  bsaP (MW1761): ORFID:MW1761; hypothetical protein, similar to EPIDERMIN LEADER PEPTIDE PROCESSING SERINE PROTEASE EPIP PRECURSOR [Genomic island nu Sa beta2] [K20486; EC 3.4.21.-]
  bsaF (MW1760): ORFID:MW1760; hypothetical protein, similar to EpiF [Genomic island nu Sa beta2] [K20490]
  bsaE (MW1759): ORFID:MW1759; hypothetical protein, similar tpo EpiE [Genomic island nu Sa beta2] [K20491]
  bsaG (MW1758): ORFID:MW1758; hypothetical protein, similar to EpiG [Genomic island nu Sa beta2] [K20494]
